One subsystem of AGORA2 Escherichia coli 9 1649, a genome-scale metabolic model of Escherichia coli 9 1649, version 2.01: 22 reactions and 22 genes.

- Acetyl-CoA + Butanoyl-CoA <-> 3-Oxohexanoyl-CoA + CoA in the cytosol. acetyl-CoA C-acyltransferase (butanoyl-CoA) (r) (EC 2.3.1.16), encoded by (EC91649_RS19190 or EC91649_RS01260 or EC91649_RS18610) or (EC91649_RS21540 or EC91649_RS19190 or WP_000786533.1 or WP_000656011.1 or EC91649_RS01260 or EC91649_RS18610).
- Acetyl-CoA + Hexanoyl-CoA (n-C6:0CoA) <-> 3-Oxooctanoyl-CoA + CoA in the cytosol. acetyl-CoA C-acyltransferase (hexanoyl-CoA) (r) (EC 2.3.1.16), encoded by EC91649_RS19190 or EC91649_RS18610 or EC91649_RS01260.
- Acetyl-CoA + Octanoyl-CoA (n-C8:0CoA) <-> 3-Oxodecanoyl-CoA + CoA in the cytosol. acetyl-CoA C-acyltransferase (octanoyl-CoA) (r) (EC 2.3.1.16), encoded by EC91649_RS18610 or EC91649_RS01260 or EC91649_RS19190.
- Acetyl-CoA + Decanoyl-CoA (n-C10:0CoA) <-> 3-Oxododecanoyl-CoA + CoA in the cytosol. acetyl-CoA C-acyltransferase (decanoyl-CoA) (r) (EC 2.3.1.16), encoded by EC91649_RS19190 or EC91649_RS18610 or EC91649_RS01260.
- Acetyl-CoA + Dodecanoyl-CoA (n-C12:0CoA) <-> 3-Oxotetradecanoyl-CoA + CoA in the cytosol. acetyl-CoA C-acyltransferase (dodecanoyl-CoA) (r) (EC 2.3.1.16), encoded by EC91649_RS19190 or EC91649_RS18610 or EC91649_RS01260.
- Acetyl-CoA + Tetradecanoyl-CoA (n-C14:0CoA) <-> 3-oxopalmitoyl-CoA(4-) + CoA in the cytosol. acetyl-CoA C-acyltransferase (tetradecanoyl-CoA) (r) (EC 2.3.1.16), encoded by EC91649_RS01260 or EC91649_RS18610 or EC91649_RS19190.
- H2O + O-Acylcarnitine <-> R total + L-Carnitine + H+ in the cytosol. O-Acylcarnitine acylhydrolase, encoded by WP_000815435.1 or EC91649_RS04420.
- L-Carnitine + crotonobetainyl-CoA <-> L-Carnitinyl-CoA + crotonobetaine in the cytosol. crotonobetainyl-CoA: carnitine CoA transferase (EC 2.8.3.21), encoded by EC91649_RS08440.
- gamma-butyrobetainyl-CoA + NAD+ <-> crotonobetainyl-CoA + H+ + NADH in the cytosol. Butyrobetainyl-CoA conversion to crotonobetainyl-CoA, no gene assigned.
- cis,cis-11,14-eicosadienoyl-CoA + H2O -> CoA + Cis,Cis-11,14-Eicosadienoic Acid + H+ in the cytosol. Acylcoa Hydrolase, Cis, Cis-11, 14-Eicosadienoyl Coenzyme A, encoded by EC91649_RS22930 or EC91649_RS18240.
- (13Z,16Z)-Docosadi-13,16-enoyl-CoA + H2O <-> CoA + 13,16-Docosadienoic acid + 2 H+ in the cytosol. (13Z,16Z)-Docosadi-13,16-enoyl-CoA hydrolase, encoded by EC91649_RS18240 or EC91649_RS22930.
- H2O + Octanoyl-ACP (n-C8:0ACP) -> acyl carrier protein + H+ + octanoate (n-C8:0) in the cytosol. fatty-acyl-ACP hydrolase (EC 3.1.2.21), encoded by EC91649_RS18240 or EC91649_RS22930.
- acyl carrier protein + Acetyl-CoA <-> Acetyl-ACP + CoA in the cytosol. Acetyl Coenzyme A Acp Transacylase (EC 2.3.1.38), encoded by EC91649_RS12800 and EC91649_RS12820.
- Decanoyl-ACP (n-C10:0ACP) + H2O <-> acyl carrier protein + caprate + H+ in the cytosol. fatty-acyl-ACP hydrolase, encoded by EC91649_RS18240 or EC91649_RS22930.
- acyl carrier protein + Malonyl-CoA <-> CoA + Malonyl-[acyl-carrier protein] in the cytosol. Malonyl Coenzyme A-Acp Transacylase (EC 2.3.1.85), encoded by WP_000191380.1 or EC91649_RS17160 or EC91649_RS12805.
- (S)-3-Hydroxyacyl-CoA + NAD+ <-> 3-Oxoacyl-CoA + H+ + NADH in the cytosol. (3S)-3-Hydroxyacyl-CoA:NAD+ oxidoreductase, encoded by EC91649_RS19185 or EC91649_RS01265.
- 3-Hydroxybutanoyl-CoA + NADP+ <-> Acetoacetyl-CoA + 2 H+ + NADPH in the cytosol. (S)-3-Hydroxybutanoyl-CoA:NADP+ oxidoreductase, encoded by WP_000982270.1.
- clupanodonyl CoA + H2O -> clupanodonic acid + CoA + H+ in the cytosol. Palmitoyl Coenzyme A Hydrolase (EC 3.1.2.2), encoded by EC91649_RS22930 or EC91649_RS18240.
- 11Z,14Z,17Z-Eicosatrienoyl Coenzyme A + H2O -> 11,14,17-Eicosatrienoic acid + CoA + H+ in the cytosol. Palmitoyl Coenzyme A Hydrolase (EC 3.1.2.2), encoded by EC91649_RS18240 or EC91649_RS22930.
- adrenyl coenzyme A + H2O -> adrenic acid + CoA + H+ in the cytosol. Palmitoyl Coenzyme A Hydrolase (EC 3.1.2.2), encoded by EC91649_RS22930 or EC91649_RS18240.
- O2 + Palmitoyl-CoA (n-C16:0CoA) + All-trans-Retinol -> Retinyl Palmitate + CoA + H2O in the cytosol. Palmitoyl-CoA:retinol O-acyltransferase, encoded by EC91649_RS18965 or WP_000086709.1.
- H2O + leukotriene C4(2-) <-> L-glutamate + Leukotriene D4 in the cytosol. (5-Glutamyl)-Peptide:Amino-Acid 5-Glutamyltransferase Arachidonic Acid Metabolism (EC 3.4.19.14), encoded by WP_000513804.1.

Subsystem: Fatty acid oxidation